Thiamine metabolism in Edwardsiella tarda NBRC 105688
Subsystem of AGORA2 Edwardsiella tarda NBRC 105688, a genome-scale metabolic model of Edwardsiella tarda NBRC 105688, version 2.01. It holds 10 reactions and 11 genes.

- 5-amino-1-(5-phospho-D-ribosyl)imidazole + H2O => 4-Amino-5-hydroxymethyl-2-methylpyrimidine + glycolaldehyde + 0.5 O2 + phosphate in the cytosol. 4-amino-5-hydroxymethyl-2-methylpyrimidine synthetase, encoded by ET1_RS16280. MetaNetX MNXR80464.
- 4-Amino-5-hydroxymethyl-2-methylpyrimidine + ATP => 4-Amino-2-methyl-5-phosphomethylpyrimidine + ADP + H+ in the cytosol. hydroxymethylpyrimidine kinase (ATP) (EC 2.7.1.49), encoded by ET1_RS13035. MetaNetX MNXR2985.
- 4-Amino-2-methyl-5-phosphomethylpyrimidine + ATP => 2-Methyl-4-amino-5-hydroxymethylpyrimidine diphosphate + ADP in the cytosol. phosphomethylpyrimidine kinase (EC 2.7.4.7), encoded by ET1_RS13035. MetaNetX MNXR69768.
- 2-Methyl-4-amino-5-hydroxymethylpyrimidine diphosphate + 4-Methyl-5-(2-phosphoethyl)-thiazole + H+ => Diphosphate + Thiamin monophosphate in the cytosol. thiamine-phosphate diphosphorylase (EC 2.5.1.3), encoded by ET1_RS13330. MetaNetX MNXR55960.
- ATP + Thiamin monophosphate => ADP + Thiamine diphosphate in the cytosol. thiamine-phosphate kinase (EC 2.7.4.16), encoded by ET1_RS13610 or WP_005283415.1.
- 5-amino-1-(5-phospho-D-ribosyl)imidazole + H2O + NAD+ => 4-Amino-2-methyl-5-phosphomethylpyrimidine + 2 Formate + 3 H+ + NADH in the cytosol. 4-amino-2-methyl-5-phosphomethylpyrimidine synthetase, no gene assigned. MetaNetX MNXR68362.
- ATP + L-cysteine + 1-deoxy-D-xylulose 5-phosphate + L-tyrosine => 4-Hydroxy-benzyl alcohol + 4-Methyl-5-(2-phosphoethyl)-thiazole + L-alanine + AMP + CO2 + H2O + H+ + Diphosphate in the cytosol. thiazole phosphate synthesis, no gene assigned. MetaNetX MNXR69971.
- ATP + Thiamin => ADP + H+ + Thiamin monophosphate in the cytosol. thiamine kinase (EC 2.7.1.89), encoded by WP_005285472.1 or ET1_RS02055.
- H2O + Thiamin => 4-Amino-5-hydroxymethyl-2-methylpyrimidine + 4-Methyl-5-(2-hydroxyethyl)-thiazole + H+ in the cytosol. thiaminase (EC 3.5.99.2), encoded by WP_005289043.1 or ET1_RS08625. MetaNetX MNXR5106.
- 4-Methyl-5-(2-hydroxyethyl)-thiazole + ATP => 4-Methyl-5-(2-phosphoethyl)-thiazole + ADP + H+ in the cytosol. hydroxyethylthiazole kinase (EC 2.7.1.50), encoded by thiM or ET1_RS13040. MetaNetX MNXR2946.